SRR9206395.asm1 (Gibbons-Lab/2021_microbiome_course_data): Polyprenyl Metabolism
Organism: an organism or community that the file does not name
8 reactions and 4 genes.
The model file names no subsystems; reactions are grouped by the subsystem or pathway that their identifiers have in BiGG, VMH, KEGG or MetaCyc, so a group may be only a fragment of its pathway.

- 2-C-methyl-D-erythritol 2,4-cyclodiphosphate + 2 Reduced ferredoxin → 2 Oxidized ferredoxin + H2O + Hmbpp c in the cytosol. HMEDS, encoded by k141_4_31.
- 2 H+ + Hmbpp c + Nicotinamide adenine dinucleotide - reduced → H2O + Isopentenyl diphosphate + Nicotinamide adenine dinucleotide in the cytosol. HMEDR, encoded by k141_40_137.
- Farnesyl diphosphate + 7 Isopentenyl diphosphate → (E,E,E,E,E,E,E,Z,Z) Decaprenyl diphosphate + 7 Diphosphate in the cytosol. DCPDPS, no gene assigned. MetaNetX MNXR97190.
- (E,E,E,E,E,E,E,Z,Z) Decaprenyl diphosphate + Isopentenyl diphosphate + H+ → Diphosphate + Undecaprenyl diphosphate in the cytosol. UDPDPS2, encoded by k141_25_292. MetaNetX MNXR105053.
- Farnesyl diphosphate + 7 Isopentenyl diphosphate → All trans Decaprenyl diphosphate + 7 Diphosphate in the cytosol. Decaprenyl synthase (EC 2.5.1.91), encoded by k141_25_292 or k141_49_47. Rhea 27802, 27803; KEGG R09249; MetaNetX MNXR97778.
- All trans Decaprenyl diphosphate + Isopentenyl diphosphate + H+ → Diphosphate + Undecaprenyl diphosphate in the cytosol. Undecaprenyl-diphosphate synthase, encoded by k141_25_292. MetaNetX MNXR105052.
- Geranylgeranyl diphosphate + 7 Isopentenyl diphosphate + H+ → 7 Diphosphate + Undecaprenyl diphosphate in the cytosol. IPDPUDCT, encoded by k141_25_292.
- 2-C-methyl-D-erythritol 2,4-cyclodiphosphate + H+ → 1-hydroxy-2-methyl-2-(E)-butenyl 4-diphosphate + H2O in the cytosol. 2C-methyl-D-erythritol 2,4 cyclodiphosphate dehydratase, encoded by k141_4_31. MetaNetX MNXR101447.